SRR9274614.asm1 (Gibbons-Lab/2021_microbiome_course_data): Cysteine Metabolism
Organism: an organism or community that the file does not name
13 reactions and 12 genes.
The model file names no subsystems; reactions are grouped by the subsystem or pathway that their identifiers have in BiGG, VMH, KEGG or MetaCyc, so a group may be only a fragment of its pathway.

reaction | equation | compartment | EC | gene rule | PMID
3SALATAi: 3-sulfino-alanine transaminase (irreversible) | 3-Sulfino-L-alanine + 2-Oxoglutarate + H+ ⇌ 3-Sulfinopyruvate + L-Glutamate | cytosol | 2.6.1.1 | k141_133_263 | -
AMPTASECG: Alanyl aminopeptidase (cys-gly) | Cys Gly + H2O → L-Cysteine + Glycine | cytosol | 3.4.11.1, 3.4.11.2, 3.4.11.23, 3.4.13.-, 3.4.13.18 | k141_41_57 or k141_42_100 | -
CYSDS: Cysteine Desulfhydrase | L-Cysteine + H2O → Hydrogen sulfide + Ammonium + Pyruvate | cytosol | 4.4.1.1, 4.4.1.28, 4.4.1.8 | k141_111_235 or k141_133_511 or k141_133_529 | -
CYSS: Cysteine synthase | O-Acetyl-L-serine + Hydrogen sulfide → Acetate + L-Cysteine + H+ | cytosol | 2.5.1.47, 2.5.1.65 | k141_133_510 or k141_73_70 | -
CYSDSF: Cysteine desulfurase | L-Cysteine ⇌ L-Alanine + Sulfur | cytosol | - | k141_111_103 | -
CYSTA: Cysteine transaminase | 2-Oxoglutarate + L-Cysteine → L-Glutamate + Mercaptopyruvate | cytosol | 2.6.1.1, 2.6.1.3 | k141_133_263 or k141_71_34 | -
CYSS_2: Cysteine synthase | O-Acetyl-L-serine + Hydrogen sulfide → Acetate + L-Cysteine + H+ | cytosol | 2.5.1.47, 2.5.1.65 | k141_133_510 | -
ASPA2 | 3-Sulfino-L-alanine + 2-Oxoglutarate + H+ → 3-Sulfinopyruvate + L-Glutamate | cytosol | - | k141_133_263 | -
PAPSR: Phosphoadenylyl-sulfate reductase (thioredoxin) | 3'-Phosphoadenylyl sulfate + Reduced thioredoxin → 2 H+ + Adenosine 3',5'-bisphosphate + Sulfite + Oxidized thioredoxin | cytosol | 1.8.4.8 | k141_41_9 | -
SERAT: Serine O-acetyltransferase | Acetyl-CoA + L-Serine ⇌ O-Acetyl-L-serine + CoA | cytosol | 2.3.1.30 | k141_42_57 | -
AHSERL4: Cysteine synthase  Thiosulfate | O-Acetyl-L-serine + Reduced thioredoxin + Thiosulfate → Acetate + L-Cysteine + H+ + Sulfite + Oxidized thioredoxin | cytosol | 2.5.1.47, 2.5.1.49, 4.2.99.8 | k141_133_510 or k141_73_70 | -
SLCYSS: O-acetyl-L-serine sulfhydrylase | O-Acetyl-L-serine + Thiosulfate → Acetate + S-Sulfo-L-cysteine | cytosol | 2.5.1.47 | k141_133_510 or k141_133_529 | -
SCYSSL: S-sulfo-L-cysteine sulfite lyase | 2 Reduced glutathione + S-Sulfo-L-cysteine → L-Cysteine + Oxidized glutathione + H+ + Sulfite | cytosol | - | - | -